1496.5035.PATRIC.KEGGprot.bhi (csbl/cdifficile_diet_interactions): Fatty acid biosynthesis
Organism: an organism or community that the file does not name
22 reactions and 14 genes.
The model file names no subsystems; reactions are grouped by the subsystem or pathway that their identifiers have in BiGG, VMH, KEGG or MetaCyc, so a group may be only a fragment of its pathway.
The model names genes by KEGG entries, such as dwd:DSCW_59070. These are probably homologs, not this organism's own genes.

reaction | equation | compartment | EC | gene rule | PMID
3-Oxo-Dodecanoyl-[Acyl-Carrier Protein] Reductase | D-3-Hydroxydodecanoyl-[acp] + NADP <=> 3-oxododecanoyl-acp + NADPH | cytosol | 1.1.1.100, 2.3.1.85, 2.3.1.86 | dwd:DSCW_59070 or cdc:CD196_1042 or cdc:CD196_2416 or bhy:BHWA1_00910 | -
3-oxo-dodecanoyl-[acyl-carrier protein] synthase | Decanoyl-ACP + Malonyl-acyl-carrierprotein- <=> CO2 + 3-oxododecanoyl-acp + ACP | cytosol | 2.3.1.179, 2.3.1.180, 2.3.1.41 | cdf:CD630_11840 | -
3-oxo-hexanoyl-[acyl-carrier protein] synthase | Butyryl-ACP + Malonyl-acyl-carrierprotein- <=> CO2 + 3-Oxohexanoyl-[acp] + ACP | cytosol | 2.3.1.179, 2.3.1.180, 2.3.1.41 | cdf:CD630_11840 | -
3-Hydroxyhexanoyl-[Acyl-Carrier Protein] Reductase | D-3-Hydroxyhexanoyl-[acp] + NADP <=> 3-Oxohexanoyl-[acp] + NADPH | cytosol | 1.1.1.100, 2.3.1.85, 2.3.1.86 | dwd:DSCW_59070 or cdc:CD196_1042 or cdc:CD196_2416 or bhy:BHWA1_00910 | -
3-oxo-decanoyl-[acyl-carrier protein] synthase | Octanoyl-ACP + Malonyl-acyl-carrierprotein- <=> 3-oxodecanoyl-acp + CO2 + ACP | cytosol | 2.3.1.179, 2.3.1.180, 2.3.1.41 | cdf:CD630_11840 | -
Beta-Ketoacyl-Acp Synthetase | Dodecanoyl-ACP + Malonyl-acyl-carrierprotein- <=> CO2 + 3-oxotetradecanoyl-acp + ACP | cytosol | 2.3.1.179, 2.3.1.180, 2.3.1.41 | cdf:CD630_11840 | -
3-Oxo-Meristoyl-[Acyl-Carrier Protein] Reductase | HMA + NADP <=> 3-oxotetradecanoyl-acp + NADPH | cytosol | 1.1.1.100, 2.3.1.85, 2.3.1.86 | dwd:DSCW_59070 or cdc:CD196_1042 or cdc:CD196_2416 or bhy:BHWA1_00910 | -
3-oxo-octanoyl-[acyl-carrier protein] synthase | Hexanoyl-ACP + H+ + Malonyl-acyl-carrierprotein- <=> 3-oxooctanoyl-acp + CO2 + ACP | cytosol | 2.3.1.179, 2.3.1.180, 2.3.1.41 | cdf:CD630_11840 | -
Acetoacetyl-[Acyl-Carrier Protein] Synthase | Acetyl-ACP + Malonyl-acyl-carrierprotein- <=> Acetoacetyl-ACP + CO2 + ACP | cytosol | 2.3.1.179, 2.3.1.180, 2.3.1.41 | cdf:CD630_11840 | -
3-Oxoacyl-[Acyl-Carrier-Protein] Synthase Homolog | hexadecanoyl-acp + H+ + Malonyl-acyl-carrierprotein- <=> 3-Oxostearoyl-[acp] + CO2 + ACP | cytosol | 2.3.1.-, 2.3.1.179, 2.3.1.41 | cdf:CD630_11840 | -
Acyl-Coenzyme A Ligase | Palmitate + ATP + CoA => Palmitoyl-CoA + PPi + AMP + H+ | cytosol | 6.2.1.3 | ipo:Ilyop_2170 or csr:Cspa_c50310 or bgm:CAL15_20670 | -
Fatty-Acid Synthase | (R)-3-Hydroxyoctanoyl-[acyl-carrier protein] <=> (2E)-Octenoyl-[acp] + H2O | cytosol | 2.3.1.85, 2.3.1.86, 4.2.1.58 | cdc:CD196_0140 | -
Trans Oct-2-Enoyl-[Acp] Reductase | NAD + Octanoyl-ACP <=> NADH + H+ + (2E)-Octenoyl-[acp] | cytosol | 1.3.1.9, 2.3.1.86 | cdf:CD630_11800 | -
Fatty-Acid Synthase | D-3-Hydroxyhexanoyl-[acp] <=> (2E)-Hexenoyl-[acp] + H2O | cytosol | 2.3.1.85, 2.3.1.86, 4.2.1.58 | cdc:CD196_0140 | -
Trans Hex-2-Enoyl-[Acp]-Reductase | NAD + Hexanoyl-ACP <=> NADH + H+ + (2E)-Hexenoyl-[acp] | cytosol | 1.3.1.9, 2.3.1.86 | cdf:CD630_11800 | -
Fatty-Acid Synthase | (R)-3-Hydroxydecanoyl-[acyl-carrier protein] <=> (2E)-Decenoyl-[acp] + H2O + H+ | cytosol | 2.3.1.85, 2.3.1.86, 4.2.1.58 | cdc:CD196_0140 | -
Crotonoyl-[Acyl-Carrier-Protein] Hydratase | (R)-3-Hydroxybutanoyl-[acyl-carrier protein] <=> But-2-enoyl-[acyl-carrier protein] + H2O | cytosol | 4.2.1.58 | cdc:CD196_0140 | -
Fatty-Acid Synthase | D-3-Hydroxydodecanoyl-[acp] <=> (2E)-Dodecenoyl-[acp] + H2O | cytosol | 2.3.1.85, 2.3.1.86, 4.2.1.58 | cdc:CD196_0140 | -
Trans Dodec-2-Enoyl-[Acp] Reductase | NAD + Dodecanoyl-ACP <=> NADH + 2 H+ + (2E)-Dodecenoyl-[acp] | cytosol | 1.3.1.9, 2.3.1.86 | cdf:CD630_11800 | -
Fatty-Acid Synthase | HMA <=> (2E)-Tetradecenoyl-[acp] + H2O | cytosol | 2.3.1.85, 2.3.1.86, 4.2.1.59 | cdc:CD196_0140 | -
Fatty-Acid Synthase | R-3-hydroxypalmitoyl-acyl-carrierprotein- + 2 H+ <=> (2E)-Hexadecenoyl-[acp] + H2O | cytosol | 2.3.1.85, 2.3.1.86, 4.2.1.61 | cdc:CD196_0140 | -
ACCOACr | ATP + Acetyl-CoA + H2CO3 => Malonyl-CoA + ADP + Phosphate + H+ | cytosol | 6.4.1.2 | cdf:CD630_19360 or cdf:CD630_19380 or cdf:CD630_19390 or cdc:CD196_1817 | -

Genes: dwd:DSCW_59070, cdc:CD196_1042, cdc:CD196_2416, bhy:BHWA1_00910, ipo:Ilyop_2170, csr:Cspa_c50310, bgm:CAL15_20670, cdc:CD196_0140, cdf:CD630_19360, cdf:CD630_19380, cdf:CD630_19390, cdc:CD196_1817, cdf:CD630_11840, cdf:CD630_11800